One subsystem of iPfal17 (maureencarey/paradigm), a genome-scale metabolic model of an organism or community that the file does not name: 8 reactions and 7 genes.

reaction | equation | compartment | EC | gene rule | PMID
3-deoxy-7-phosphoheptulonate synthase | D Erythrose 4 phosphate + H2O + Phosphoenolpyruvate -> 2 Dehydro 3 deoxy D arabino heptonate 7 phosphate + Phosphate | cytoplasm | 2.5.1.54 | - | -
3-dehydroquinate synthase | 2 Dehydro 3 deoxy D arabino heptonate 7 phosphate -> 3_Dehydroquinate + Phosphate | cytoplasm | 4.2.3.4 | - | -
3-dehydroquinate dehydratase | 3_Dehydroquinate -> 3_Dehydroshikimate + H2O | cytoplasm | 4.2.1.10 | - | -
shikimate dehydrogenase | 3_Dehydroshikimate + H + Nicotinamide adenine dinucleotide phosphate reduced <-> Nicotinamide adenine dinucleotide phosphate + Shikimate | cytoplasm | 1.1.1.25 | - | -
Shikimate kinase | ATP + Shikimate -> ADP + H + Shikimate 5 phosphate | cytoplasm | 2.7.1.71 | (PF02_0059) and (PF02_0060) and (PF3D7_0206400) and (PFB0279w) and (PFB0280w) | -
3-phosphoshikimate 1-carboxyvinyltransferase | Phosphoenolpyruvate + Shikimate 5 phosphate <-> 5 O 1 Carboxyvinyl 3 phosphoshikimate + Phosphate | cytoplasm | 2.5.1.19 | PFB0280w | -
chorismate synthase | 5 O 1 Carboxyvinyl 3 phosphoshikimate -> chorismate + Phosphate | cytoplasm | 4.2.3.5 | PFF1105c | -
anthranilate synthase | chorismate + L_Glutamine -> Anthranilate + L_Glutamate + H + Pyruvate | cytoplasm | 4.1.3.27 | MAL13P1_319 | -

Subsystem: Cofactors ShikimateBiosynthesis